A KEGG organism pathway
Organism: Limnobacter thiooxidans (Prokaryotes > Bacteria > Betaproteobacteria > Limnobacter) (part 2 of 2)
Genes are placed on KEGG's reference pathway by orthology. The organism may not use every step.

Further reactions:
- L-Glutamate + L-Cysteine => gamma-L-Glutamyl-L-cysteine. ATP + L-Glutamate + L-Cysteine <=> ADP + Orthophosphate + gamma-L-Glutamyl-L-cysteine (R00894, EC 6.3.2.2). Catalysed by glutamate---cysteine ligase: gshA (RGQ30_29810).
- L-Histidine => Hercynine. L-Histidine + 3 S-Adenosyl-L-methionine + H+ <=> Hercynine + 3 S-Adenosyl-L-homocysteine (R01169, EC 2.1.1.44). Catalysed by L-histidine Nalpha-methyltransferase: egtD (RGQ30_25570).
- trans,trans-Farnesyl diphosphate <=> di-trans,poly-cis-Undecaprenyl diphosphate. trans,trans-Farnesyl diphosphate + 8 Isopentenyl diphosphate <=> di-trans,poly-cis-Undecaprenyl diphosphate + 8 Diphosphate (R06447, EC 2.5.1.31). Catalysed by undecaprenyl diphosphate synthase: uppS (RGQ30_16060).
- trans,trans-Farnesyl diphosphate <=> all-trans-Octaprenyl diphosphate. trans,trans-Farnesyl diphosphate + 5 Isopentenyl diphosphate <=> all-trans-Octaprenyl diphosphate + 5 Diphosphate (R09248, EC 2.5.1.90). Catalysed by octaprenyl-diphosphate synthase: RGQ30_04960.
- S-Farnesyl protein <=> Protein C-terminal S-farnesyl-L-cysteine. S-Farnesyl protein + H2O <=> Protein C-terminal S-farnesyl-L-cysteine + Peptide (R09845, EC 3.4.24.84). Catalysed by STE24 endopeptidase: RGQ30_06580.
- Acyl-carrier protein + Malonyl-CoA <=> Malonyl-[acyl-carrier protein]. Malonyl-CoA + Acyl-carrier protein <=> CoA + Malonyl-[acyl-carrier protein] (R01626, EC 2.3.1.39). Catalysed by [acyl-carrier-protein] S-malonyltransferase: fabD (RGQ30_15310).
- Acetyl-CoA <=> Malonyl-CoA. ATP + Acetyl-CoA + HCO3- <=> ADP + Orthophosphate + Malonyl-CoA (R00742, EC 6.4.1.2). Catalysed by acetyl-CoA carboxylase, biotin carboxylase subunit: accC (RGQ30_05430); acetyl-CoA carboxylase carboxyl transferase subunit alpha: RGQ30_12880; acetyl-CoA carboxylase carboxyl transferase subunit beta: accD (RGQ30_14600); acetyl-CoA carboxylase biotin carboxyl carrier protein: accB (RGQ30_05440).
- Acetate <=> Acetyl-CoA. ATP + Acetate + CoA <=> AMP + Diphosphate + Acetyl-CoA (R00235, EC 6.2.1.1). Catalysed by acetyl-CoA synthetase: acs (RGQ30_22950).
- Propanoyl-CoA + Acetyl-CoA <=> 2-Methylacetoacetyl-CoA. Propanoyl-CoA + Acetyl-CoA <=> CoA + 2-Methylacetoacetyl-CoA (R00927, EC 2.3.1.16). Catalysed by acetyl-CoA acyltransferase: RGQ30_22050, RGQ30_27230.
- Acetaldehyde <=> Acetate. Acetaldehyde + NADP+ + H2O <=> Acetate + NADPH + H+ (R00711, EC 1.2.1.-). Catalysed by aldehyde dehydrogenase: RGQ30_09160.
- Malonyl-CoA <=> Dodecanoyl-[acyl-carrier protein]. Malonyl-CoA + Acetyl-CoA <=> Dodecanoyl-[acyl-carrier protein] (R11671). Catalysed by 3-oxoacyl-[acyl-carrier protein] reductase: RGQ30_09120, fabG (RGQ30_15320); enoyl-[acyl-carrier protein] reductase I: fabI (RGQ30_13590); [acyl-carrier-protein] S-malonyltransferase: fabD.
- L-Aspartate <=> Oxaloacetate. L-Aspartate + 2-Oxoglutarate <=> Oxaloacetate + L-Glutamate (R00355, EC 2.6.1.1). Catalysed by aspartate aminotransferase: RGQ30_11420.
- Pyruvate <=> Phosphoenolpyruvate. ATP + Pyruvate + H2O <=> AMP + Phosphoenolpyruvate + Orthophosphate (R00199, EC 2.7.9.2). Catalysed by pyruvate, water dikinase: ppsA (RGQ30_15910).
- Pyruvate <=> Phosphoenolpyruvate. ATP + Pyruvate <=> ADP + Phosphoenolpyruvate (R00200, EC 2.7.1.40). Catalysed by pyruvate kinase: pyk (RGQ30_07290).
- Pyruvate <=> Acetyl-CoA. Pyruvate + CoA + NAD+ <=> Acetyl-CoA + CO2 + NADH + H+ (R00209, EC 1.2.1.104). Catalysed by pyruvate dehydrogenase E1 component: aceE (RGQ30_13470); dihydrolipoyl dehydrogenase: lpdA_1, lpdA_2; pyruvate dehydrogenase E2 component (dihydrolipoyllysine-residue acetyltransferase): aceF (RGQ30_13480).
- Oxaloacetate <=> Phosphoenolpyruvate. GTP + Oxaloacetate <=> GDP + Phosphoenolpyruvate + CO2 (R00431, EC 4.1.1.32). Catalysed by phosphoenolpyruvate carboxykinase (GTP): RGQ30_31860.
- Oxaloacetate <=> Phosphoenolpyruvate. ITP + Oxaloacetate <=> IDP + Phosphoenolpyruvate + CO2 (R00726, EC 4.1.1.32). Catalysed by phosphoenolpyruvate carboxykinase (GTP): RGQ30_31860.
- 4-Coumarate <=> 4-Hydroxystyrene. 4-Coumarate <=> 4-Hydroxystyrene + CO2 (R02952, EC 4.1.1.102). Catalysed by flavin prenyltransferase: RGQ30_03760.
- Sinapyl alcohol <=> Syringyl lignin (R03919, EC 1.11.1.21). Catalysed by catalase-peroxidase: katG (RGQ30_13900).
- (S)-4-Hydroxymandelate <=> 4-Hydroxyphenylglyoxylate. (S)-4-Hydroxymandelate + Oxygen <=> 4-Hydroxyphenylglyoxylate + Hydrogen peroxide (R06633, EC 1.1.3.46). Catalysed by 4-hydroxymandelate oxidase: RGQ30_23430.
- L-Tyrosine <=> 3-(4-Hydroxyphenyl)pyruvate. L-Tyrosine + 2-Oxoglutarate <=> 3-(4-Hydroxyphenyl)pyruvate + L-Glutamate (R00734, EC 2.6.1.1, 2.6.1.9). Catalysed by aspartate aminotransferase: RGQ30_11420; histidinol-phosphate aminotransferase: hisC_1, hisC_2.
- Coniferyl alcohol <=> Guaiacyl lignin (R02596, EC 1.11.1.21). Catalysed by catalase-peroxidase: katG.
- 4-Coumaryl alcohol <=> p-Hydroxyphenyl lignin (R04007, EC 1.11.1.21). Catalysed by catalase-peroxidase: katG.
- Dimethylallyl diphosphate <=> tRNA containing 6-isopentenyladenosine. Dimethylallyl diphosphate + tRNA adenine <=> Diphosphate + tRNA containing 6-isopentenyladenosine (R01122, EC 2.5.1.75). Catalysed by tRNA dimethylallyltransferase: miaA (RGQ30_07520).
- Dimethylallyl diphosphate <=> 1-Hydroxy-2-methyl-2-butenyl 4-diphosphate. Dimethylallyl diphosphate + 2 Oxidized ferredoxin + H2O <=> 1-Hydroxy-2-methyl-2-butenyl 4-diphosphate + 2 Reduced ferredoxin + 2 H+ (R08210, EC 1.17.7.4). Catalysed by 4-hydroxy-3-methylbut-2-en-1-yl diphosphate reductase: ispH.
- Menaquinone <=> Menaquinol. Menaquinone + H+ + NADH <=> Menaquinol + NAD+ (R02964, EC 1.6.5.2). Catalysed by NAD(P)H dehydrogenase (quinone): RGQ30_20580, RGQ30_25730; NAD(P)H dehydrogenase (quinone): wrbA (RGQ30_19720), RGQ30_26620.
- Phylloquinol <=> Phylloquinone. Phylloquinone + NADH + H+ <=> Phylloquinol + NAD+ (R03816, EC 1.6.5.2). Catalysed by NAD(P)H dehydrogenase (quinone): RGQ30_20580, RGQ30_25730; NAD(P)H dehydrogenase (quinone): wrbA, RGQ30_26620.
- L-Valine <=> 3-Methyl-2-oxobutanoic acid. L-Valine + Pyruvate <=> 3-Methyl-2-oxobutanoic acid + L-Alanine (R01215, EC 2.6.1.66). Catalysed by alanine-synthesizing transaminase: RGQ30_13260.
- 2-Oxoglutarate <=> Succinyl-CoA. 2-Oxoglutarate + CoA + NAD+ <=> Succinyl-CoA + CO2 + NADH + H+ (R08549, EC 1.2.1.105). Catalysed by 2-oxoglutarate dehydrogenase E1 component: RGQ30_18660; dihydrolipoyl dehydrogenase: lpdA_1, lpdA_2; 2-oxoglutarate dehydrogenase E2 component (dihydrolipoamide succinyltransferase): odhB (RGQ30_18650).
- L-Glutamate <=> 2-Oxoglutarate. 2 L-Glutamate + NADP+ <=> L-Glutamine + 2-Oxoglutarate + NADPH + H+ (R00114, EC 1.4.1.13). Catalysed by glutamate synthase (NADPH) large chain: RGQ30_27820; glutamate synthase (NADPH) small chain: RGQ30_27810.
- L-Glutamate <=> L-Glutamyl 5-phosphate. ATP + L-Glutamate <=> ADP + L-Glutamyl 5-phosphate (R00239, EC 2.7.2.11). Catalysed by glutamate 5-kinase: proB (RGQ30_05000).
- L-Glutamate <=> N-Acetyl-L-glutamate. Acetyl-CoA + L-Glutamate <=> CoA + N-Acetyl-L-glutamate (R00259, EC 2.3.1.1). Catalysed by glutamate N-acetyltransferase / amino-acid N-acetyltransferase: argJ (RGQ30_04880); amino-acid N-acetyltransferase: argA (RGQ30_16800).
- N-Acetyl-L-glutamate <=> N-Acetyl-L-glutamate 5-phosphate. ATP + N-Acetyl-L-glutamate <=> ADP + N-Acetyl-L-glutamate 5-phosphate (R02649, EC 2.7.2.8). Catalysed by acetylglutamate kinase: argB (RGQ30_28540).
- L-Glutamate + L-Aspartate 4-semialdehyde <=> 2-Oxoglutarate + L-2,4-Diaminobutanoate (R06977, EC 2.6.1.76). Catalysed by diaminobutyrate-2-oxoglutarate transaminase: ectB (RGQ30_10070).
- Uroporphyrinogen I <=> Coproporphyrinogen I. Uroporphyrinogen I <=> Coproporphyrinogen I + 4 CO2 (R04972, EC 4.1.1.37). Catalysed by uroporphyrinogen decarboxylase: hemE.
- Heme <=> Heme O. Heme + H2O + trans,trans-Farnesyl diphosphate <=> Heme O + Diphosphate (R07411, EC 2.5.1.141). Catalysed by heme o synthase: cyoE (RGQ30_02010).
- Heme O <=> Heme A. Heme O + H2O + 2 Acceptor <=> Heme A + 2 Reduced acceptor (R07412, EC 1.17.99.9). Catalysed by heme a synthase: RGQ30_02000.
- 3-Phospho-D-glycerate <=> 3-Phospho-D-glyceroyl phosphate. ATP + 3-Phospho-D-glycerate <=> ADP + 3-Phospho-D-glyceroyl phosphate (R01512, EC 2.7.2.3). Catalysed by phosphoglycerate kinase: RGQ30_07280.
- L-Serine <=> Pyruvate. L-Serine <=> Pyruvate + Ammonia (R00220, EC 4.3.1.19). Catalysed by threonine dehydratase: ilvA (RGQ30_28600).
- L-Serine <=> O-Phospho-L-serine. O-Phospho-L-serine + H2O <=> L-Serine + Orthophosphate (R00582, EC 3.1.3.3). Catalysed by phosphoserine phosphatase: serB (RGQ30_18480).
- O-Phospho-L-serine <=> 3-Phosphonooxypyruvate. O-Phospho-L-serine + 2-Oxoglutarate <=> 3-Phosphonooxypyruvate + L-Glutamate (R04173, EC 2.6.1.52). Catalysed by phosphoserine aminotransferase: serC (RGQ30_08320).
- L-Cystathionine <=> L-Homocysteine. L-Cystathionine + H2O <=> L-Homocysteine + Ammonia + Pyruvate (R01286, EC 4.4.1.13). Catalysed by cysteine-S-conjugate beta-lyase: RGQ30_16810.
- L-Homocysteine <=> L-Methionine. 5-Methyltetrahydrofolate + L-Homocysteine <=> Tetrahydrofolate + L-Methionine (R00946, EC 2.1.1.13). Catalysed by 5-methyltetrahydrofolate--homocysteine methyltransferase: metH (RGQ30_30640).
- 2-(2'-Methylthio)ethylmalic acid <=> 3-(2'-Methylthio)ethylmalic acid (R08620, EC 4.2.1.170). Catalysed by 3-isopropylmalate/(R)-2-methylmalate dehydratase large subunit: leuC.
- 2-Oxo-5-methylthiopentanoic acid <=> Homomethionine. 2-Oxo-5-methylthiopentanoic acid + L-Amino acid <=> Homomethionine + 2-Oxo acid (R08622, EC 2.6.1.-). Catalysed by branched-chain amino acid aminotransferase: RGQ30_26950.
- L-Homocysteine <=> L-Methionine. 5-Methyltetrahydropteroyltri-L-glutamate + L-Homocysteine <=> Tetrahydropteroyltri-L-glutamate + L-Methionine (R04405, EC 2.1.1.14). Catalysed by 5-methyltetrahydropteroyltriglutamate--homocysteine methyltransferase: metE (RGQ30_17210).
- D-Glycerate <=> 2-Phospho-D-glycerate. D-Glycerate + ATP <=> 2-Phospho-D-glycerate + ADP (R08572, EC 2.7.1.165). Catalysed by glycerate 2-kinase: RGQ30_04650.
- 2-Phospho-D-glycerate <=> Phosphoenolpyruvate. 2-Phospho-D-glycerate <=> Phosphoenolpyruvate + H2O (R00658, EC 4.2.1.11). Catalysed by enolase 1/2/3: eno (RGQ30_12600).
- 2-Phospho-D-glycerate <=> 3-Phospho-D-glycerate (R01518, EC 5.4.2.11). Catalysed by 2,3-bisphosphoglycerate-dependent phosphoglycerate mutase: gpmA (RGQ30_01820); 2,3-bisphosphoglycerate-dependent phosphoglycerate mutase: RGQ30_06900.
- Ammonia <=> L-Glutamine. L-Glutamine + H2O <=> L-Glutamate + Ammonia (R00256, EC 6.3.5.5). Catalysed by carbamoyl-phosphate synthase large subunit: carB; carbamoyl-phosphate synthase small subunit: carA.
- L-Proline <=> (S)-1-Pyrroline-5-carboxylate. L-Proline + NAD+ <=> (S)-1-Pyrroline-5-carboxylate + NADH + H+ (R01248, EC 1.5.1.2). Catalysed by pyrroline-5-carboxylate reductase: proC (RGQ30_08540).
- L-Proline <=> (S)-1-Pyrroline-5-carboxylate. L-Proline + NADP+ <=> (S)-1-Pyrroline-5-carboxylate + NADPH + H+ (R01251, EC 1.5.1.2). Catalysed by pyrroline-5-carboxylate reductase: proC.
- ATP + Glycerol <=> ADP + sn-Glycerol 3-phosphate (R00847, EC 2.7.1.30). Catalysed by glycerol kinase: glpK (RGQ30_17900).
- CDP-diacylglycerol <=> Phosphatidylserine. CDP-diacylglycerol + L-Serine <=> CMP + Phosphatidylserine (R01800, EC 2.7.8.8). Catalysed by CDP-diacylglycerol---serine O-phosphatidyltransferase: pssA (RGQ30_12320).
- Phosphatidylserine <=> Phosphatidylethanolamine. Phosphatidylserine <=> Phosphatidylethanolamine + CO2 (R02055, EC 4.1.1.65). Catalysed by phosphatidylserine decarboxylase: RGQ30_12310, asd_2 (RGQ30_17110).
- Phosphatidate <=> 1-Acyl-sn-glycerol 3-phosphate. Phosphatidate + CoA <=> 1-Acyl-sn-glycerol 3-phosphate + Acyl-CoA (R02241, EC 2.3.1.51). Catalysed by 1-acyl-sn-glycerol-3-phosphate acyltransferase: RGQ30_07180, RGQ30_25900.
- Links Triacylglycerol and 1,2-Diacyl-sn-glycerol. Triacylglycerol + CoA <=> 1,2-Diacyl-sn-glycerol + Acyl-CoA (R02251, EC 2.3.1.20). Catalysed by wax synthase / diacylglycerol O-acyltransferase: RGQ30_07090, RGQ30_28990.
- Phosphatidylcholine <=> (9Z,12Z,15Z)-Octadecatrienoic acid. Phosphatidylcholine + H2O <=> 1-Acyl-sn-glycero-3-phosphocholine + (9Z,12Z,15Z)-Octadecatrienoic acid (R07859, EC 3.1.1.4). Catalysed by phospholipase A1/A2: RGQ30_28860.
- Phosphatidylcholine <=> (9Z,12Z,15Z)-Octadecatrienoic acid. Phosphatidylcholine + H2O <=> 2-Acyl-sn-glycero-3-phosphocholine + (9Z,12Z,15Z)-Octadecatrienoic acid (R07860, EC 3.1.1.32). Catalysed by phospholipase A1/A2: RGQ30_28860.
- ADP <=> ATP. ATP + NDP <=> ADP + Nucleoside triphosphate (R00331, EC 2.7.4.6). Catalysed by nucleoside-diphosphate kinase: ndk (RGQ30_14360).
- L-Glutamate 5-semialdehyde <=> L-Glutamyl 5-phosphate. L-Glutamate 5-semialdehyde + Orthophosphate + NADP+ <=> L-Glutamyl 5-phosphate + NADPH + H+ (R03313, EC 1.2.1.41). Catalysed by glutamate-5-semialdehyde dehydrogenase: RGQ30_08600.
- N-Acetyl-L-glutamate 5-semialdehyde <=> N-Acetyl-L-glutamate 5-phosphate. N-Acetyl-L-glutamate 5-semialdehyde + Orthophosphate + NADP+ <=> N-Acetyl-L-glutamate 5-phosphate + NADPH + H+ (R03443, EC 1.2.1.38). Catalysed by N-acetyl-gamma-glutamyl-phosphate reductase: argC (RGQ30_07570).
- S-Adenosylmethioninamine + Putrescine <=> Spermidine. S-Adenosylmethioninamine + Putrescine <=> 5'-Methylthioadenosine + Spermidine (R01920, EC 2.5.1.16). Catalysed by spermidine synthase: RGQ30_17100.
- sn-Glycerol 3-phosphate <=> Glycerone phosphate. sn-Glycerol 3-phosphate + NAD+ <=> Glycerone phosphate + NADH + H+ (R00842, EC 1.1.1.94). Catalysed by glycerol-3-phosphate dehydrogenase (NAD(P)+): RGQ30_01860.
- sn-Glycerol 3-phosphate <=> Glycerone phosphate. sn-Glycerol 3-phosphate + NADP+ <=> Glycerone phosphate + NADPH + H+ (R00844, EC 1.1.1.94). Catalysed by glycerol-3-phosphate dehydrogenase (NAD(P)+): RGQ30_01860.
- sn-Glycerol 3-phosphate <=> Glycerone phosphate. sn-Glycerol 3-phosphate + FAD <=> Glycerone phosphate + FADH2 (R00848, EC 1.1.5.3). Catalysed by glycerol-3-phosphate dehydrogenase: RGQ30_17890.
- sn-Glycerol 3-phosphate <=> 1-Acyl-sn-glycerol 3-phosphate. Acyl phosphate + sn-Glycerol 3-phosphate <=> 1-Acyl-sn-glycerol 3-phosphate + Orthophosphate (R12241, EC 2.3.1.275). Catalysed by acyl phosphate:glycerol-3-phosphate acyltransferase: plsY (RGQ30_05690).
- D-Ribulose 5-phosphate <=> D-Xylulose 5-phosphate (R01529, EC 5.1.3.1). Catalysed by ribulose-phosphate 3-epimerase: rpe (RGQ30_04480).
- 2-Polyprenyl-6-methoxyphenol <=> 2-Polyprenyl-6-methoxy-1,4-benzoquinone. 2-Polyprenyl-6-methoxyphenol + Oxygen <=> 2-Polyprenyl-6-methoxy-1,4-benzoquinone + H2O (R08773, EC 1.14.13.-). Catalysed by 2-octaprenyl-6-methoxyphenol hydroxylase: RGQ30_06530.
- 2-Polyprenyl-6-methoxy-1,4-benzoquinone <=> 2-Polyprenyl-3-methyl-6-methoxy-1,4-benzoquinone. 2-Polyprenyl-6-methoxy-1,4-benzoquinone + S-Adenosyl-L-methionine <=> 2-Polyprenyl-3-methyl-6-methoxy-1,4-benzoquinone + S-Adenosyl-L-homocysteine (R08774). Catalysed by demethylmenaquinone methyltransferase / 2-methoxy-6-polyprenyl-1,4-benzoquinol methylase: ubiE.
- 2-Polyprenyl-3-methyl-6-methoxy-1,4-benzoquinone <=> 2-Polyprenyl-3-methyl-5-hydroxy-6-methoxy-1,4-benzoquinone. 2-Polyprenyl-3-methyl-6-methoxy-1,4-benzoquinone + Reduced acceptor + Oxygen <=> 2-Polyprenyl-3-methyl-5-hydroxy-6-methoxy-1,4-benzoquinone + Acceptor + H2O (R08775, EC 1.14.13.-). Catalysed by 3-demethoxyubiquinol 3-hydroxylase: coq7, RGQ30_21380.
- D-Fructose 1,6-bisphosphate <=> Glycerone phosphate + D-Glyceraldehyde 3-phosphate (R01068, EC 4.1.2.13). Catalysed by fructose-bisphosphate aldolase, class II: fba (RGQ30_07300).
- D-Glyceraldehyde 3-phosphate <=> Glycerone phosphate (R01015, EC 5.3.1.1). Catalysed by triosephosphate isomerase (TIM): tpiA (RGQ30_12370).
- D-Glyceraldehyde 3-phosphate <=> 3-Phospho-D-glyceroyl phosphate. D-Glyceraldehyde 3-phosphate + Orthophosphate + NAD+ <=> 3-Phospho-D-glyceroyl phosphate + NADH + H+ (R01061, EC 1.2.1.12). Catalysed by glyceraldehyde 3-phosphate dehydrogenase (phosphorylating): gap (RGQ30_07250).
- D-Glyceraldehyde 3-phosphate + D-Fructose 6-phosphate <=> D-Erythrose 4-phosphate + D-Xylulose 5-phosphate. D-Fructose 6-phosphate + D-Glyceraldehyde 3-phosphate <=> D-Erythrose 4-phosphate + D-Xylulose 5-phosphate (R01067, EC 2.2.1.1). Catalysed by transketolase: RGQ30_02400, RGQ30_02410, tkt (RGQ30_07240).
- D-Glyceraldehyde 3-phosphate + Sedoheptulose 7-phosphate <=> D-Xylulose 5-phosphate + D-Ribose 5-phosphate. Sedoheptulose 7-phosphate + D-Glyceraldehyde 3-phosphate <=> D-Ribose 5-phosphate + D-Xylulose 5-phosphate (R01641, EC 2.2.1.1). Catalysed by transketolase: RGQ30_02400, RGQ30_02410, tkt.
- D-Ribose 5-phosphate <=> 5-Phospho-alpha-D-ribose 1-diphosphate. ATP + D-Ribose 5-phosphate <=> AMP + 5-Phospho-alpha-D-ribose 1-diphosphate (R01049, EC 2.7.6.1). Catalysed by ribose-phosphate pyrophosphokinase: RGQ30_03200.
- D-Ribose 5-phosphate <=> D-Ribulose 5-phosphate (R01056, EC 5.3.1.6). Catalysed by ribose 5-phosphate isomerase A: rpiA (RGQ30_13500).
- D-Glyceraldehyde 3-phosphate + Sedoheptulose 7-phosphate <=> D-Erythrose 4-phosphate + D-Fructose 6-phosphate. Sedoheptulose 7-phosphate + D-Glyceraldehyde 3-phosphate <=> D-Erythrose 4-phosphate + D-Fructose 6-phosphate (R08575, EC 2.2.1.2). Catalysed by transaldolase: tal (RGQ30_24470).
- D-Fructose 6-phosphate <=> D-Fructose 1,6-bisphosphate. D-Fructose 1,6-bisphosphate + H2O <=> D-Fructose 6-phosphate + Orthophosphate (R00762, EC 3.1.3.11). Catalysed by fructose-1,6-bisphosphatase I: RGQ30_07780.
- 2-Oxoadipate <=> Glutaryl-CoA. 2-Oxoadipate + CoA + NAD+ <=> Glutaryl-CoA + CO2 + NADH + H+ (R01933, EC 1.2.1.-). Catalysed by dihydrolipoyl dehydrogenase: lpdA_1, lpdA_2; 2-oxoglutarate dehydrogenase E2 component (dihydrolipoamide succinyltransferase): odhB.
- Indole <=> L-Tryptophan. L-Serine + Indole <=> L-Tryptophan + H2O (R00674, EC 4.2.1.20). Catalysed by tryptophan synthase alpha chain: trpA; tryptophan synthase beta chain: trpB.
- L-Arginine <=> Agmatine. L-Arginine <=> Agmatine + CO2 (R00566, EC 4.1.1.19). Catalysed by arginine decarboxylase: RGQ30_16820.
- Prephenate <=> 3-(4-Hydroxyphenyl)pyruvate. Prephenate + NAD+ <=> 3-(4-Hydroxyphenyl)pyruvate + CO2 + NADH + H+ (R01728, EC 1.3.1.12). Catalysed by prephenate dehydrogenase: RGQ30_08350.
- Isocitrate <=> Oxalosuccinate. Isocitrate + NADP+ <=> Oxalosuccinate + NADPH + H+ (R01899, EC 1.1.1.42). Catalysed by isocitrate dehydrogenase: icd (RGQ30_08910).
- Oxalosuccinate <=> 2-Oxoglutarate. Oxalosuccinate <=> 2-Oxoglutarate + CO2 (R00268, EC 1.1.1.42). Catalysed by isocitrate dehydrogenase: icd.
- (S)-Malate <=> Fumarate. (S)-Malate <=> Fumarate + H2O (R01082, EC 4.2.1.2). Catalysed by fumarate hydratase, class I: RGQ30_22970.
- D-Glucose 1-phosphate <=> alpha-D-Glucose 6-phosphate (R00959, EC 5.4.2.2). Catalysed by phosphomannomutase / phosphoglucomutase: RGQ30_25880.
- alpha-D-Glucose 6-phosphate <=> beta-D-Glucose 6-phosphate (R02739, EC 5.3.1.9). Catalysed by glucose-6-phosphate isomerase: pgi (RGQ30_23150).
- beta-D-Glucose 6-phosphate <=> D-Glucono-1,5-lactone 6-phosphate. beta-D-Glucose 6-phosphate + NADP+ <=> D-Glucono-1,5-lactone 6-phosphate + NADPH + H+ (R02736, EC 1.1.1.363, 1.1.1.49). Catalysed by glucose-6-phosphate 1-dehydrogenase: zwf (RGQ30_00660).
- beta-D-Glucose 6-phosphate <=> D-Glucono-1,5-lactone 6-phosphate. beta-D-Glucose 6-phosphate + NAD+ <=> D-Glucono-1,5-lactone 6-phosphate + NADH + H+ (R10907, EC 1.1.1.363). Catalysed by glucose-6-phosphate 1-dehydrogenase: zwf.
- alpha-D-Glucose 6-phosphate <=> beta-D-Fructose 6-phosphate (R02740, EC 5.3.1.9). Catalysed by glucose-6-phosphate isomerase: pgi.
- alpha-D-Glucose 6-phosphate <=> D-Fructose 6-phosphate (R13199, EC 5.3.1.9). Catalysed by glucose-6-phosphate isomerase: pgi.
- D-Glucose 1-phosphate <=> D-Glucose 6-phosphate (R08639, EC 5.4.2.2). Catalysed by phosphomannomutase / phosphoglucomutase: RGQ30_25880.
- D-Glucose 6-phosphate <=> D-Fructose 6-phosphate (R00771, EC 5.3.1.9). Catalysed by glucose-6-phosphate isomerase: pgi.
- 1D-myo-Inositol 3-phosphate <=> myo-Inositol. 1D-myo-Inositol 3-phosphate + H2O <=> myo-Inositol + Orthophosphate (R01187, EC 3.1.3.25). Catalysed by myo-inositol-1(or 4)-monophosphatase: RGQ30_12790.
- L-Homoserine <=> O-Succinyl-L-homoserine. Succinyl-CoA + L-Homoserine <=> CoA + O-Succinyl-L-homoserine (R01777, EC 2.3.1.46). Catalysed by homoserine O-acetyltransferase/O-succinyltransferase: RGQ30_29760.
- Succinate <=> Succinyl-CoA. ATP + Succinate + CoA <=> ADP + Orthophosphate + Succinyl-CoA (R00405, EC 6.2.1.5). Catalysed by succinyl-CoA synthetase alpha subunit: sucD (RGQ30_07740); succinyl-CoA synthetase beta subunit: sucC (RGQ30_07730).
- Succinate <=> Fumarate. Quinone + Succinate <=> Hydroquinone + Fumarate (R02164, EC 1.3.5.1). Catalysed by succinate dehydrogenase flavoprotein subunit: sdhA (RGQ30_18720); succinate dehydrogenase iron-sulfur subunit: RGQ30_18710; succinate dehydrogenase cytochrome b subunit: sdhC (RGQ30_18740); succinate dehydrogenase membrane anchor subunit: sdhD (RGQ30_18730).
- L-Threonine <=> 2-Oxobutanoate. L-Threonine <=> 2-Oxobutanoate + Ammonia (R00996, EC 4.3.1.19). Catalysed by threonine dehydratase: ilvA.
- beta-Citronellol <=> (R)-(+)-Citronellal. beta-Citronellol + NAD+ <=> (R)-(+)-Citronellal + NADH + H+ (R10125, EC 1.1.1.-). Catalysed by citronellol/citronellal dehydrogenase: RGQ30_30270; citronellol/citronellal dehydrogenase: RGQ30_11630.
- Penicillin <=> 6-Aminopenicillanate. Penicillin + H2O <=> Carboxylate + 6-Aminopenicillanate (R02170, EC 3.5.1.11). Catalysed by penicillin G amidase: RGQ30_04360.
- Fe-coproporphyrin III <=> Coproporphyrin III. Fe-coproporphyrin III + 2 H+ <=> Coproporphyrin III + Fe2+ (R11329, EC 4.99.1.9). Catalysed by protoporphyrin/coproporphyrin ferrochelatase: hemH.
- Aminofructose 6-phosphate <=> Iminoerythrose 4-phosphate. Aminofructose 6-phosphate + D-Ribose 5-phosphate <=> Iminoerythrose 4-phosphate + Sedoheptulose 7-phosphate (R06590, EC 2.2.1.1). Catalysed by transketolase: RGQ30_02400, RGQ30_02410, tkt.
- AMP <=> ADP. ATP + AMP <=> 2 ADP (R00127, EC 2.7.4.3). Catalysed by adenylate kinase: adk (RGQ30_08820).
- IMP <=> 1-(5'-Phosphoribosyl)-5-formamido-4-imidazolecarboxamide. IMP + H2O <=> 1-(5'-Phosphoribosyl)-5-formamido-4-imidazolecarboxamide (R01127, EC 3.5.4.10). Catalysed by phosphoribosylaminoimidazolecarboxamide formyltransferase / IMP cyclohydrolase: purH (RGQ30_07130).
- IMP <=> Xanthosine 5'-phosphate. IMP + NAD+ + H2O <=> Xanthosine 5'-phosphate + NADH + H+ (R01130, EC 1.1.1.205). Catalysed by IMP dehydrogenase: guaB (RGQ30_15830).
- Xanthosine 5'-phosphate <=> Xanthosine. Xanthosine 5'-phosphate + H2O <=> Xanthosine + Orthophosphate (R02719, EC 3.1.3.5). Catalysed by 5'/3'-nucleotidase: surE (RGQ30_14310).
- Xanthosine <=> Xanthine. Xanthosine + Orthophosphate <=> Xanthine + alpha-D-Ribose 1-phosphate (R02297, EC 2.4.2.1). Catalysed by purine/pyrimidine-nucleoside phosphorylase: RGQ30_22260.
- L-Asparagine <=> L-Aspartate. L-Asparagine + H2O <=> L-Aspartate + Ammonia (R00485, EC 3.5.1.1). Catalysed by L-asparaginase: RGQ30_14970.
- Sulfate <=> Adenylyl sulfate. ATP + Sulfate <=> Diphosphate + Adenylyl sulfate (R00529, EC 2.7.7.4). Catalysed by bifunctional enzyme CysN/CysC: cysN (RGQ30_02620); sulfate adenylyltransferase subunit 1: RGQ30_06290; sulfate adenylyltransferase subunit 2: RGQ30_02610, cysD (RGQ30_06300).
- Ethanol <=> Acetaldehyde. Ethanol + NADP+ <=> Acetaldehyde + NADPH + H+ (R00746, EC 1.1.1.2). Catalysed by alcohol/geraniol dehydrogenase (NADP+): RGQ30_20790.
- Ethanol <=> Acetaldehyde. Ethanol + NAD+ <=> Acetaldehyde + NADH + H+ (R00754, EC 1.1.1.1). Catalysed by S-(hydroxymethyl)glutathione dehydrogenase / alcohol dehydrogenase: RGQ30_08190.
- 5-Phosphoribosylamine <=> 5-Phospho-alpha-D-ribose 1-diphosphate. 5-Phosphoribosylamine + Diphosphate + L-Glutamate <=> L-Glutamine + 5-Phospho-alpha-D-ribose 1-diphosphate + H2O (R01072, EC 2.4.2.14). Catalysed by amidophosphoribosyltransferase: purF (RGQ30_14640).
- L-Leucine <=> 4-Methyl-2-oxopentanoate. L-Leucine + 2-Oxoglutarate <=> 4-Methyl-2-oxopentanoate + L-Glutamate (R01090, EC 2.6.1.42). Catalysed by branched-chain amino acid aminotransferase: RGQ30_26950.
- Butanoyl-CoA <=> Crotonoyl-CoA. Butanoyl-CoA + FAD <=> FADH2 + Crotonoyl-CoA (R01175, EC 1.3.8.7). Catalysed by acyl-CoA dehydrogenase: RGQ30_22070, RGQ30_23610, RGQ30_29980, RGQ30_30310.
- Apo-[acyl-carrier protein] <=> Acyl-carrier protein. CoA + Apo-[acyl-carrier protein] <=> Adenosine 3',5'-bisphosphate + Acyl-carrier protein (R01625, EC 2.7.8.7). Catalysed by holo-[acyl-carrier protein] synthase: acpS (RGQ30_15450).
- (S)-3-Hydroxybutanoyl-CoA <=> Acetoacetyl-CoA. (S)-3-Hydroxybutanoyl-CoA + NAD+ <=> Acetoacetyl-CoA + NADH + H+ (R01975, EC 1.1.1.35). Catalysed by 3-hydroxyacyl-CoA dehydrogenase / enoyl-CoA hydratase / 3-hydroxybutyryl-CoA epimerase: RGQ30_03970.
- N-Acetylornithine <=> N-Acetyl-L-glutamate 5-semialdehyde. N-Acetylornithine + 2-Oxoglutarate <=> N-Acetyl-L-glutamate 5-semialdehyde + L-Glutamate (R02283, EC 2.6.1.11). Catalysed by acetylornithine/N-succinyldiaminopimelate aminotransferase: RGQ30_07860.
- Long-chain alcohol <=> Wax ester. Long-chain acyl-CoA + Long-chain alcohol <=> CoA + Wax ester (R13459, EC 2.3.1.75). Catalysed by wax synthase / diacylglycerol O-acyltransferase: RGQ30_07090, RGQ30_28990.
- (S)-3-Hydroxybutanoyl-CoA <=> Crotonoyl-CoA. (S)-3-Hydroxybutanoyl-CoA <=> Crotonoyl-CoA + H2O (R03026, EC 4.2.1.17). Catalysed by enoyl-CoA hydratase: RGQ30_04600, RGQ30_13930; 3-hydroxyacyl-CoA dehydrogenase / enoyl-CoA hydratase / 3-hydroxybutyryl-CoA epimerase: RGQ30_03970.
- (S)-2-Methylbutanoyl-CoA <=> 2-Methylbut-2-enoyl-CoA. (S)-2-Methylbutanoyl-CoA + Acceptor <=> 2-Methylbut-2-enoyl-CoA + Reduced acceptor (R03172, EC 1.3.8.7). Catalysed by acyl-CoA dehydrogenase: RGQ30_22070, RGQ30_23610, RGQ30_29980, RGQ30_30310.
- 5-Phosphoribosylamine <=> 5'-Phosphoribosylglycinamide. ATP + 5-Phosphoribosylamine + Glycine <=> ADP + Orthophosphate + 5'-Phosphoribosylglycinamide (R04144, EC 6.3.4.13). Catalysed by phosphoribosylamine---glycine ligase: purD (RGQ30_26230).
- 5'-Phosphoribosylglycinamide <=> 5'-Phosphoribosyl-N-formylglycinamide. 10-Formyltetrahydrofolate + 5'-Phosphoribosylglycinamide <=> Tetrahydrofolate + 5'-Phosphoribosyl-N-formylglycinamide (R04325, EC 2.1.2.2). Catalysed by phosphoribosylglycinamide formyltransferase 1: purN (RGQ30_09010).
- 5'-Phosphoribosyl-N-formylglycinamide <=> 2-(Formamido)-N1-(5'-phosphoribosyl)acetamidine. ATP + 5'-Phosphoribosyl-N-formylglycinamide + L-Glutamine + H2O <=> ADP + Orthophosphate + 2-(Formamido)-N1-(5'-phosphoribosyl)acetamidine + L-Glutamate (R04463, EC 6.3.5.3). Catalysed by phosphoribosylformylglycinamidine synthase: purL (RGQ30_18240).
- 2-(Formamido)-N1-(5'-phosphoribosyl)acetamidine <=> Aminoimidazole ribotide. ATP + 2-(Formamido)-N1-(5'-phosphoribosyl)acetamidine <=> ADP + Orthophosphate + Aminoimidazole ribotide (R04208, EC 6.3.3.1). Catalysed by phosphoribosylformylglycinamidine cyclo-ligase: purM (RGQ30_07460).
- Aminoimidazole ribotide <=> 5-Carboxyamino-1-(5-phospho-D-ribosyl)imidazole. ATP + Aminoimidazole ribotide + HCO3- <=> ADP + Orthophosphate + 5-Carboxyamino-1-(5-phospho-D-ribosyl)imidazole (R07404, EC 6.3.4.18). Catalysed by 5-(carboxyamino)imidazole ribonucleotide synthase: RGQ30_07330.
- 5-Carboxyamino-1-(5-phospho-D-ribosyl)imidazole <=> 1-(5-Phospho-D-ribosyl)-5-amino-4-imidazolecarboxylate (R07405, EC 5.4.99.18). Catalysed by 5-(carboxyamino)imidazole ribonucleotide mutase: purE (RGQ30_07320).
- 1-(5-Phospho-D-ribosyl)-5-amino-4-imidazolecarboxylate <=> 1-(5'-Phosphoribosyl)-5-amino-4-(N-succinocarboxamide)-imidazole. ATP + 1-(5-Phospho-D-ribosyl)-5-amino-4-imidazolecarboxylate + L-Aspartate <=> ADP + Orthophosphate + 1-(5'-Phosphoribosyl)-5-amino-4-(N-succinocarboxamide)-imidazole (R04591, EC 6.3.2.6). Catalysed by phosphoribosylaminoimidazole-succinocarboxamide synthase: RGQ30_07310.
- 1-(5'-Phosphoribosyl)-5-amino-4-(N-succinocarboxamide)-imidazole <=> 1-(5'-Phosphoribosyl)-5-amino-4-imidazolecarboxamide. 1-(5'-Phosphoribosyl)-5-amino-4-(N-succinocarboxamide)-imidazole <=> Fumarate + 1-(5'-Phosphoribosyl)-5-amino-4-imidazolecarboxamide (R04559, EC 4.3.2.2). Catalysed by adenylosuccinate lyase: purB (RGQ30_26810).
- 1-(5'-Phosphoribosyl)-5-amino-4-imidazolecarboxamide <=> 1-(5'-Phosphoribosyl)-5-formamido-4-imidazolecarboxamide. 10-Formyltetrahydrofolate + 1-(5'-Phosphoribosyl)-5-amino-4-imidazolecarboxamide <=> Tetrahydrofolate + 1-(5'-Phosphoribosyl)-5-formamido-4-imidazolecarboxamide (R04560, EC 2.1.2.3). Catalysed by phosphoribosylaminoimidazolecarboxamide formyltransferase / IMP cyclohydrolase: purH.
- 5'-Phosphoribosylglycinamide <=> 5'-Phosphoribosyl-N-formylglycinamide. Formate + ATP + 5'-Phosphoribosylglycinamide <=> ADP + Orthophosphate + 5'-Phosphoribosyl-N-formylglycinamide (R06974, EC 6.3.1.21). Catalysed by phosphoribosylglycinamide formyltransferase 2: purT (RGQ30_15710).
- (2S,3S)-3-Hydroxy-2-methylbutanoyl-CoA <=> 2-Methylacetoacetyl-CoA. (2S,3S)-3-Hydroxy-2-methylbutanoyl-CoA + NAD+ <=> 2-Methylacetoacetyl-CoA + NADH + H+ (R04203, EC 1.1.1.35). Catalysed by 3-hydroxyacyl-CoA dehydrogenase / enoyl-CoA hydratase / 3-hydroxybutyryl-CoA epimerase: RGQ30_03970.
- (2S,3S)-3-Hydroxy-2-methylbutanoyl-CoA <=> 2-Methylbut-2-enoyl-CoA. (2S,3S)-3-Hydroxy-2-methylbutanoyl-CoA <=> 2-Methylbut-2-enoyl-CoA + H2O (R04204, EC 4.2.1.17). Catalysed by enoyl-CoA hydratase: RGQ30_04600, RGQ30_13930; 3-hydroxyacyl-CoA dehydrogenase / enoyl-CoA hydratase / 3-hydroxybutyryl-CoA epimerase: RGQ30_03970.
- 2-Octaprenyl-6-methoxy-1,4-benzoquinone <=> 2-Octaprenyl-3-methyl-6-methoxy-1,4-benzoquinone. 2-Octaprenyl-6-methoxy-1,4-benzoquinone + S-Adenosyl-L-methionine <=> 2-Octaprenyl-3-methyl-6-methoxy-1,4-benzoquinone + S-Adenosyl-L-homocysteine (R04990). Catalysed by demethylmenaquinone methyltransferase / 2-methoxy-6-polyprenyl-1,4-benzoquinol methylase: ubiE.
- Ethanol <=> Acetaldehyde. Ethanol + 2 Ferricytochrome c <=> 2 Ferrocytochrome c + Acetaldehyde + 2 H+ (R05198, EC 1.1.2.8). Catalysed by alcohol dehydrogenase (cytochrome c): RGQ30_09200, exaA (RGQ30_23340).
- 2-Octaprenyl-3-methyl-5-hydroxy-6-methoxy-1,4-benzoquinone <=> Ubiquinone-8. 2-Octaprenyl-3-methyl-5-hydroxy-6-methoxy-1,4-benzoquinone + S-Adenosyl-L-methionine <=> Ubiquinone-8 + S-Adenosyl-L-homocysteine (R05614, EC 2.1.1.64). Catalysed by 2-polyprenyl-6-hydroxyphenyl methylase / 3-demethylubiquinone-9 3-methyltransferase: RGQ30_08280.
- UDP-glucose <=> D-Glucose 1-phosphate. UTP + D-Glucose 1-phosphate <=> Diphosphate + UDP-glucose (R00289, EC 2.7.7.9). Catalysed by UTP--glucose-1-phosphate uridylyltransferase: galU (RGQ30_16140).
- Prephytoene diphosphate <=> all-trans-Phytoene + Diphosphate (R07270, EC 2.5.1.32). Catalysed by 15-cis-phytoene synthase: RGQ30_18350.
- Enzyme N6-(dihydrolipoyl)lysine + NAD+ <=> Enzyme N6-(lipoyl)lysine + NADH + H+ (R07618, EC 1.8.1.4). Catalysed by dihydrolipoyl dehydrogenase: lpdA_1, lpdA_2.

Other genes on the map:
- plsX (RGQ30_15290): phosphate acyltransferase PlsX [K03621; EC 2.3.1.274]

Name of this pathway: Biosynthesis of secondary metabolites - Limnobacter thiooxidans
KEGG pathway lto01110

Modules complete in this genome:
- Valine/isoleucine biosynthesis, pyruvate => valine / 2-oxobutanoate => isoleucine (M00019)
- Shikimate pathway, phosphoenolpyruvate + erythrose-4P => chorismate (M00022)
- Tryptophan biosynthesis, chorismate => tryptophan (M00023)
- Histidine biosynthesis, PRPP => histidine (M00026)
- Glyoxylate cycle (M00012)
- Ubiquinone biosynthesis, prokaryotes, chorismate (+ polyprenyl-PP) => ubiquinol (M00117)
- Threonine biosynthesis, aspartate => homoserine => threonine (M00018)
- Heme biosynthesis, plants and bacteria, glutamate => heme (M00121)
- Leucine biosynthesis, 2-oxoisovalerate => 2-oxoisocaproate (M00432)
- dTDP-L-Rha biosynthesis, Glc-1P => dTDP-L-Rha (M00793)

Related pathways:
- Glycolysis / Gluconeogenesis; Citrate cycle (TCA cycle); Pentose phosphate pathway; Ascorbate and aldarate metabolism; Ubiquinone and other terpenoid-quinone biosynthesis; Arginine biosynthesis; Purine metabolism; Alanine, aspartate and glutamate metabolism; Glycine, serine and threonine metabolism; Monobactam biosynthesis; Cysteine and methionine metabolism; Valine, leucine and isoleucine degradation; Valine, leucine and isoleucine biosynthesis; Lysine biosynthesis; Carbapenem biosynthesis; Histidine metabolism; Tryptophan metabolism; Phenylalanine, tyrosine and tryptophan biosynthesis; Novobiocin biosynthesis; Cyanoamino acid metabolism; Starch and sucrose metabolism; Streptomycin biosynthesis; Polyketide sugar unit biosynthesis; Acarbose and validamycin biosynthesis; Glycerophospholipid metabolism; alpha-Linolenic acid metabolism; Glyoxylate and dicarboxylate metabolism; Butanoate metabolism; Riboflavin metabolism; Pantothenate and CoA biosynthesis; Porphyrin metabolism; Terpenoid backbone biosynthesis; Carotenoid biosynthesis; Biosynthesis of various plant secondary metabolites; Biosynthesis of vancomycin group antibiotics
